De Novo Triacylglycerol Biosynthesis TG(18:1(9Z)/22:1(13Z)/22:6(4Z,7Z,10Z,13Z,16Z,19Z)) (SMP0066595, PW067605)

Organism: Mus musculus
Category: Metabolic

Description
A triglyceride (TG, triacylglycerol, TAG, or triacylglyceride) is an ester derived from glycerol and three fatty acids. Triglycerides are the main constituents of body fat in humans and other animals, as well as vegetable fat. They are also present in the blood to enable the bidirectional transference of adipose fat and blood glucose from the liver, and are a major component of human skin oils (Wikipedia). De novo biosynthesis of triglycerides is also known as the phosphatidic acid pathway, and it is mainly associated with the liver and adipose tissue. All membrane-localized enzymes are coloured dark green in the image. First, dihydroxyacetone phosphate (or glycerone phosphate) from glycolysis is used by the cytosolic enzyme glycerol-3-phosphate dehydrogenase [NAD(+)] to synthesize sn-glycerol 3-phosphate. Second, the mitochondrial outer membrane enzyme glycerol-3-phosphate acyltransferase esterifies an acyl-group to the sn-1 position of sn-glycerol 3-phosphate to form 1-acyl-sn-glycerol 3-phosphate (lysophosphatidic acid or LPA). The next three steps are localized to the endoplasmic reticulum membrane. The enzyme 1-acyl-sn-glycerol-3-phosphate acyltransferase converts LPA into phosphatidic acid (1,2-diacyl-sn-glycerol 3-phosphate) by esterifying an acyl-group to the sn-2 position of the glycerol backbone. Next, magnesium-dependent phosphatidate phosphatase catalyzes the conversion of phosphatidic acid into diacylglycerol. Last, the enzyme diacylglycerol O-acyltransferase synthesizes triacylglycerol from diacylglycerol and a fatty acyl-CoA.

Steps
1. NADH + Dihydroxyacetone phosphate + Hydrogen Ion => NAD + Glycerol 3-phosphate; catalyst: Glycerol-3-phosphate dehydrogenase [NAD(+)], cytoplasmic (Gpd1)
2. Oleoyl-CoA + Glycerol 3-phosphate => Coenzyme A + LPA(18:1(9Z)/0:0); catalyst: Glycerol-3-phosphate acyltransferase 1, mitochondrial (Gpam)
3. Transport: LPA(18:1(9Z)/0:0) [Mitochondrial Outer Membrane] => LPA(18:1(9Z)/0:0) [Endoplasmic Reticulum Membrane]
4. LPA(18:1(9Z)/0:0) + Erucoyl-CoA => Coenzyme A + PA(18:1(9Z)/22:1(13Z)); catalyst: 1-acyl-sn-glycerol-3-phosphate acyltransferase beta (Agpat2)
5. Water + PA(18:1(9Z)/22:1(13Z)) => DG(18:1(9Z)/22:1(13Z)/0:0) + Phosphate; catalyst: Phosphatidate phosphatase LPIN1 (Lpin1)
6. Docosahexaenoyl-CoA + DG(18:1(9Z)/22:1(13Z)/0:0) => Coenzyme A + TG(18:1(9Z)/22:1(13Z)/22:6(4Z,7Z,10Z,13Z,16Z,19Z)); catalyst: Diacylglycerol O-acyltransferase 1 (Dgat1)

Linked pathways
Glycolysis via Dihydroxyacetone phosphate

Proteins
Diacylglycerol O-acyltransferase 1 (Dgat1, Q9Z2A7); Glycerol-3-phosphate acyltransferase 1, mitochondrial (Gpam, Q61586); Phosphatidate phosphatase LPIN1 (Lpin1, Q91ZP3); 1-acyl-sn-glycerol-3-phosphate acyltransferase beta (Agpat2, Q8K3K7); Glycerol-3-phosphate dehydrogenase [NAD(+)], cytoplasmic (Gpd1, P13707)

Metabolites
Coenzyme A; DG(18:1(9Z)/22:1(13Z)/0:0); Dihydroxyacetone phosphate; Docosahexaenoyl-CoA; Erucoyl-CoA; Glycerol 3-phosphate; Hydrogen Ion; LPA(18:1(9Z)/0:0); NAD; NADH; Oleoyl-CoA; PA(18:1(9Z)/22:1(13Z)); Phosphate; TG(18:1(9Z)/22:1(13Z)/22:6(4Z,7Z,10Z,13Z,16Z,19Z)); Water